A KEGG organism pathway
Organism: Bifidobacterium animalis subsp. lactis BLC1 (Prokaryotes > Bacteria > Actinomycetota > Bifidobacterium) (part 1 of 2)
Projected from a reference pathway through KEGG orthologs, so not all of it need apply to this organism.

Reaction sequence 1
1. Pyruvate <=> (S)-2-Acetolactate. (S)-2-Acetolactate + CO2 <=> 2 Pyruvate (R00226, EC 2.2.1.6). Catalysed by acetolactate synthase I/II/III large subunit: BLC1_0266; acetolactate synthase I/III small subunit: BLC1_0265.
2. (S)-2-Acetolactate <=> 3-Hydroxy-3-methyl-2-oxobutanoic acid (R05071, EC 1.1.1.86). Catalysed by ketol-acid reductoisomerase: BLC1_0139.
3. 3-Hydroxy-3-methyl-2-oxobutanoic acid <=> (R)-2,3-Dihydroxy-3-methylbutanoate. (R)-2,3-Dihydroxy-3-methylbutanoate + NADP+ <=> 3-Hydroxy-3-methyl-2-oxobutanoic acid + NADPH + H+ (R04440, EC 1.1.1.86). Catalysed by ketol-acid reductoisomerase: BLC1_0139.
- Alternative to steps 2-3: (S)-2-Acetolactate => (R)-2,3-Dihydroxy-3-methylbutanoate. (R)-2,3-Dihydroxy-3-methylbutanoate + NADP+ <=> (S)-2-Acetolactate + NADPH + H+ (R04439, EC 1.1.1.86). Catalysed by ketol-acid reductoisomerase: BLC1_0139.
4. (R)-2,3-Dihydroxy-3-methylbutanoate <=> 3-Methyl-2-oxobutanoic acid. (R)-2,3-Dihydroxy-3-methylbutanoate <=> 3-Methyl-2-oxobutanoic acid + H2O (R04441, EC 4.2.1.9). Catalysed by dihydroxy-acid dehydratase: BLC1_0602.
5. 3-Methyl-2-oxobutanoic acid <=> L-Valine. L-Valine + 2-Oxoglutarate <=> 3-Methyl-2-oxobutanoic acid + L-Glutamate (R01214, EC 2.6.1.42). Catalysed by branched-chain amino acid aminotransferase: BLC1_0857.
6. New starting compound: 2-Oxobutanoate <=> (S)-2-Aceto-2-hydroxybutanoate. Pyruvate + 2-Oxobutanoate <=> (S)-2-Aceto-2-hydroxybutanoate + CO2 (R08648, EC 2.2.1.6). Catalysed by acetolactate synthase I/II/III large subunit: BLC1_0266; acetolactate synthase I/III small subunit: BLC1_0265.
7. (S)-2-Aceto-2-hydroxybutanoate <=> (R)-3-Hydroxy-3-methyl-2-oxopentanoate (R05069, EC 1.1.1.86). Catalysed by ketol-acid reductoisomerase: BLC1_0139.
8. (R)-3-Hydroxy-3-methyl-2-oxopentanoate <=> (R)-2,3-Dihydroxy-3-methylpentanoate. (R)-2,3-Dihydroxy-3-methylpentanoate + NADP+ <=> (R)-3-Hydroxy-3-methyl-2-oxopentanoate + NADPH + H+ (R05068, EC 1.1.1.86). Catalysed by ketol-acid reductoisomerase: BLC1_0139.
9. (R)-2,3-Dihydroxy-3-methylpentanoate <=> (S)-3-Methyl-2-oxopentanoic acid. (R)-2,3-Dihydroxy-3-methylpentanoate <=> (S)-3-Methyl-2-oxopentanoic acid + H2O (R05070, EC 4.2.1.9). Catalysed by dihydroxy-acid dehydratase: BLC1_0602.
10. (S)-3-Methyl-2-oxopentanoic acid <=> L-Isoleucine. L-Isoleucine + 2-Oxoglutarate <=> (S)-3-Methyl-2-oxopentanoic acid + L-Glutamate (R02199, EC 2.6.1.42). Catalysed by branched-chain amino acid aminotransferase: BLC1_0857.

Reaction sequence 2
1. L-Aspartate <=> 4-Phospho-L-aspartate. ATP + L-Aspartate <=> ADP + 4-Phospho-L-aspartate (R00480, EC 2.7.2.4). Catalysed by aspartate kinase: BLC1_0204.
2. 4-Phospho-L-aspartate <=> L-Aspartate 4-semialdehyde. L-Aspartate 4-semialdehyde + Orthophosphate + NADP+ <=> 4-Phospho-L-aspartate + NADPH + H+ (R02291, EC 1.2.1.11). Catalysed by aspartate-semialdehyde dehydrogenase: BLC1_0206.
3. L-Aspartate 4-semialdehyde <=> L-Homoserine. L-Homoserine + NAD+ <=> L-Aspartate 4-semialdehyde + NADH + H+ (R01773, EC 1.1.1.3). Catalysed by homoserine dehydrogenase: BLC1_1372. Alternatively: L-Homoserine + NADP+ <=> L-Aspartate 4-semialdehyde + NADPH + H+ (R01775, EC 1.1.1.3). Catalysed by homoserine dehydrogenase: BLC1_1372.
4. L-Homoserine <=> O-Phospho-L-homoserine. ATP + L-Homoserine <=> ADP + O-Phospho-L-homoserine (R01771, EC 2.7.1.39). Catalysed by homoserine kinase: BLC1_1371.
5. O-Phospho-L-homoserine <=> L-Threonine. O-Phospho-L-homoserine + H2O <=> L-Threonine + Orthophosphate (R01466, EC 4.2.3.1). Catalysed by threonine synthase: BLC1_0708.

Reaction sequence 3
1. 3-Methyl-2-oxobutanoic acid + Acetyl-CoA <=> alpha-Isopropylmalate. alpha-Isopropylmalate + CoA <=> Acetyl-CoA + 3-Methyl-2-oxobutanoic acid + H2O (R01213, EC 2.3.3.13). Catalysed by 2-isopropylmalate synthase: BLC1_0208.
2. alpha-Isopropylmalate <=> (2R,3S)-3-Isopropylmalate. alpha-Isopropylmalate <=> 2-Isopropylmaleate + H2O (R03968, EC 4.2.1.33). Catalysed by 3-isopropylmalate/(R)-2-methylmalate dehydratase large subunit: BLC1_0231; 3-isopropylmalate/(R)-2-methylmalate dehydratase small subunit: BLC1_0232. Then: (2R,3S)-3-Isopropylmalate <=> 2-Isopropylmaleate + H2O (R04001, EC 4.2.1.33). Catalysed by 3-isopropylmalate/(R)-2-methylmalate dehydratase large subunit: BLC1_0231; 3-isopropylmalate/(R)-2-methylmalate dehydratase small subunit: BLC1_0232.
3. (2R,3S)-3-Isopropylmalate => 4-Methyl-2-oxopentanoate. (2R,3S)-3-Isopropylmalate + NAD+ <=> (2S)-2-Isopropyl-3-oxosuccinate + NADH + H+ (R04426, EC 1.1.1.85). Catalysed by 3-isopropylmalate dehydrogenase: BLC1_1319. Then: 4-Methyl-2-oxopentanoate + CO2 <=> (2S)-2-Isopropyl-3-oxosuccinate (R01652). Non-enzymatic.

Reaction sequence 4
1. D-Glucose 1-phosphate <=> dTDP-glucose. dTTP + D-Glucose 1-phosphate <=> Diphosphate + dTDP-glucose (R02328, EC 2.7.7.24). Catalysed by glucose-1-phosphate thymidylyltransferase: BLC1_1333.
2. dTDP-glucose <=> dTDP-4-oxo-6-deoxy-D-glucose. dTDP-glucose <=> dTDP-4-oxo-6-deoxy-D-glucose + H2O (R06513, EC 4.2.1.46). Catalysed by dTDP-glucose 4,6-dehydratase: BLC1_1335.
3. dTDP-4-oxo-6-deoxy-D-glucose <=> dTDP-4-dehydro-beta-L-rhamnose (R06514, EC 5.1.3.13). Catalysed by dTDP-4-dehydrorhamnose 3,5-epimerase/reductase: BLC1_1334.
4. dTDP-4-dehydro-beta-L-rhamnose <=> dTDP-L-rhamnose. dTDP-L-rhamnose + NADP+ <=> dTDP-4-dehydro-beta-L-rhamnose + NADPH + H+ (R02777, EC 1.1.1.133). Catalysed by dTDP-4-dehydrorhamnose 3,5-epimerase/reductase: BLC1_1334.

Reaction sequence 5 (genes listed for only part of it)
1. 5-Phospho-alpha-D-ribose 1-diphosphate <=> 1-(5-Phospho-D-ribosyl)-ATP. 1-(5-Phospho-D-ribosyl)-ATP + Diphosphate <=> ATP + 5-Phospho-alpha-D-ribose 1-diphosphate (R01071, EC 2.4.2.17). Catalysed by ATP phosphoribosyltransferase: BLC1_0758.
2. 1-(5-Phospho-D-ribosyl)-ATP <=> Phosphoribosyl-AMP. 1-(5-Phospho-D-ribosyl)-ATP + H2O <=> Phosphoribosyl-AMP + Diphosphate (R04035, EC 3.6.1.31). Catalysed by phosphoribosyl-ATP pyrophosphohydrolase: BLC1_0757.
3. Phosphoribosyl-AMP <=> 5-(5-Phospho-D-ribosylaminoformimino)-1-(5-phosphoribosyl)-imidazole-4-carboxamide. Phosphoribosyl-AMP + H2O <=> 5-(5-Phospho-D-ribosylaminoformimino)-1-(5-phosphoribosyl)-imidazole-4-carboxamide (R04037, EC 3.5.4.19). Catalysed by phosphoribosyl-AMP cyclohydrolase: BLC1_0748.
4. 5-(5-Phospho-D-ribosylaminoformimino)-1-(5-phosphoribosyl)-imidazole-4-carboxamide <=> N-(5'-Phospho-D-1'-ribulosylformimino)-5-amino-1-(5''-phospho-D-ribosyl)-4-imidazolecarboxamide (R04640, EC 5.3.1.16). Catalysed by phosphoribosyl isomerase A: BLC1_1182.
5. N-(5'-Phospho-D-1'-ribulosylformimino)-5-amino-1-(5''-phospho-D-ribosyl)-4-imidazolecarboxamide <=> D-erythro-1-(Imidazol-4-yl)glycerol 3-phosphate. N-(5'-Phospho-D-1'-ribulosylformimino)-5-amino-1-(5''-phospho-D-ribosyl)-4-imidazolecarboxamide + L-Glutamine <=> D-erythro-1-(Imidazol-4-yl)glycerol 3-phosphate + 1-(5'-Phosphoribosyl)-5-amino-4-imidazolecarboxamide + L-Glutamate (R04558, EC 4.3.2.10). Catalysed by imidazole glycerol-phosphate synthase subunit HisF: BLC1_0747; imidazole glycerol-phosphate synthase subunit HisH: BLC1_1183.
6. D-erythro-1-(Imidazol-4-yl)glycerol 3-phosphate <=> 3-(Imidazol-4-yl)-2-oxopropyl phosphate. D-erythro-1-(Imidazol-4-yl)glycerol 3-phosphate <=> 3-(Imidazol-4-yl)-2-oxopropyl phosphate + H2O (R03457, EC 4.2.1.19). Catalysed by imidazoleglycerol-phosphate dehydratase: BLC1_1185.
7. 3-(Imidazol-4-yl)-2-oxopropyl phosphate <=> L-Histidinol phosphate. L-Histidinol phosphate + 2-Oxoglutarate <=> 3-(Imidazol-4-yl)-2-oxopropyl phosphate + L-Glutamate (R03243, EC 2.6.1.9). Catalysed by histidinol-phosphate aminotransferase: BLC1_1186.
8. L-Histidinol phosphate <=> L-Histidinol. Reaction R03013. No gene is listed for this step.
9. L-Histidinol <=> L-Histidinal. L-Histidinol + NAD+ <=> L-Histidinal + NADH + H+ (R03012, EC 1.1.1.23). Catalysed by histidinol dehydrogenase: BLC1_1187.
10. L-Histidinal <=> L-Histidine. L-Histidinal + H2O + NAD+ <=> L-Histidine + NADH + H+ (R01163, EC 1.1.1.23). Catalysed by histidinol dehydrogenase: BLC1_1187.

Reaction sequence 6 (genes listed for only part of it)
1. D-Glyceraldehyde 3-phosphate + Pyruvate <=> 1-Deoxy-D-xylulose 5-phosphate. Pyruvate + D-Glyceraldehyde 3-phosphate <=> 1-Deoxy-D-xylulose 5-phosphate + CO2 (R05636, EC 2.2.1.7). Catalysed by 1-deoxy-D-xylulose-5-phosphate synthase: BLC1_0564.
2. 1-Deoxy-D-xylulose 5-phosphate <=> 2-C-Methyl-D-erythritol 4-phosphate. 2-C-Methyl-D-erythritol 4-phosphate + NADP+ <=> 1-Deoxy-D-xylulose 5-phosphate + NADPH + H+ (R05688, EC 1.1.1.267). Catalysed by 1-deoxy-D-xylulose-5-phosphate reductoisomerase: BLC1_1212.
3. 2-C-Methyl-D-erythritol 4-phosphate <=> 4-(Cytidine 5'-diphospho)-2-C-methyl-D-erythritol. 2-C-Methyl-D-erythritol 4-phosphate + CTP <=> 4-(Cytidine 5'-diphospho)-2-C-methyl-D-erythritol + Diphosphate (R05633, EC 2.7.7.60). Catalysed by 2-C-methyl-D-erythritol 4-phosphate cytidylyltransferase: BLC1_0319.
4. 4-(Cytidine 5'-diphospho)-2-C-methyl-D-erythritol <=> 2-Phospho-4-(cytidine 5'-diphospho)-2-C-methyl-D-erythritol. 4-(Cytidine 5'-diphospho)-2-C-methyl-D-erythritol + ATP <=> 2-Phospho-4-(cytidine 5'-diphospho)-2-C-methyl-D-erythritol + ADP (R05634, EC 2.7.1.148). Catalysed by 4-diphosphocytidyl-2-C-methyl-D-erythritol kinase: BLC1_1558.
5. 2-Phospho-4-(cytidine 5'-diphospho)-2-C-methyl-D-erythritol <=> 2-C-Methyl-D-erythritol 2,4-cyclodiphosphate. 2-Phospho-4-(cytidine 5'-diphospho)-2-C-methyl-D-erythritol <=> 2-C-Methyl-D-erythritol 2,4-cyclodiphosphate + CMP (R05637, EC 4.6.1.12). Catalysed by 2-C-methyl-D-erythritol 2,4-cyclodiphosphate synthase: BLC1_0950.
6. 2-C-Methyl-D-erythritol 2,4-cyclodiphosphate <=> 1-Hydroxy-2-methyl-2-butenyl 4-diphosphate. 2-C-Methyl-D-erythritol 2,4-cyclodiphosphate + 2 Reduced ferredoxin <=> 1-Hydroxy-2-methyl-2-butenyl 4-diphosphate + H2O + 2 Oxidized ferredoxin (R08689, EC 1.17.7.1). Catalysed by (E)-4-hydroxy-3-methylbut-2-enyl-diphosphate synthase: BLC1_1211. Alternatively: 1-Hydroxy-2-methyl-2-butenyl 4-diphosphate + H2O + Oxidized flavodoxin <=> 2-C-Methyl-D-erythritol 2,4-cyclodiphosphate + Reduced flavodoxin (R10859, EC 1.17.7.3). Catalysed by (E)-4-hydroxy-3-methylbut-2-enyl-diphosphate synthase: BLC1_1211.
7. 1-Hydroxy-2-methyl-2-butenyl 4-diphosphate <=> Isopentenyl diphosphate. 1-Hydroxy-2-methyl-2-butenyl 4-diphosphate + 2 Reduced ferredoxin + 2 H+ <=> Isopentenyl diphosphate + 2 Oxidized ferredoxin + H2O (R05884, EC 1.17.7.4). Catalysed by 4-hydroxy-3-methylbut-2-en-1-yl diphosphate reductase: BLC1_1124.
8. Isopentenyl diphosphate <=> Dimethylallyl diphosphate. Reaction R01123. No gene is listed for this step.

Reaction sequence 7 (genes listed for only part of it)
1. L-Aspartate <=> 4-Phospho-L-aspartate. Reaction R00480 (BLC1_0204), as in step 1 of reaction sequence 2.
2. 4-Phospho-L-aspartate <=> L-Aspartate 4-semialdehyde. Reaction R02291 (BLC1_0206), as in step 2 of reaction sequence 2.
3. L-Aspartate 4-semialdehyde <=> (2S,4S)-4-Hydroxy-2,3,4,5-tetrahydrodipicolinate. L-Aspartate 4-semialdehyde + Pyruvate <=> (2S,4S)-4-Hydroxy-2,3,4,5-tetrahydrodipicolinate + H2O (R10147, EC 4.3.3.7). Catalysed by 4-hydroxy-tetrahydrodipicolinate synthase: BLC1_1286.
4. (2S,4S)-4-Hydroxy-2,3,4,5-tetrahydrodipicolinate <=> 2,3,4,5-Tetrahydrodipicolinate. 2,3,4,5-Tetrahydrodipicolinate + NAD+ + H2O <=> (2S,4S)-4-Hydroxy-2,3,4,5-tetrahydrodipicolinate + NADH + H+ (R04198, EC 1.17.1.8). Catalysed by 4-hydroxy-tetrahydrodipicolinate reductase: BLC1_1287. Alternatively: 2,3,4,5-Tetrahydrodipicolinate + NADP+ + H2O <=> (2S,4S)-4-Hydroxy-2,3,4,5-tetrahydrodipicolinate + NADPH + H+ (R04199, EC 1.17.1.8). Catalysed by 4-hydroxy-tetrahydrodipicolinate reductase: BLC1_1287.
5. 2,3,4,5-Tetrahydrodipicolinate <=> LL-2,6-Diaminoheptanedioate. Reaction R07613. No gene is listed for this step.
6. LL-2,6-Diaminoheptanedioate <=> meso-2,6-Diaminoheptanedioate (R02735, EC 5.1.1.7). Catalysed by diaminopimelate epimerase: BLC1_1223.
7. meso-2,6-Diaminoheptanedioate <=> L-Lysine. meso-2,6-Diaminoheptanedioate <=> L-Lysine + CO2 (R00451, EC 4.1.1.20). Catalysed by diaminopimelate decarboxylase: BLC1_1373.

Reaction sequence 8 (genes listed for only part of it)
1. Phosphoenolpyruvate + D-Erythrose 4-phosphate <=> 2-Dehydro-3-deoxy-D-arabino-heptonate 7-phosphate. Phosphoenolpyruvate + D-Erythrose 4-phosphate + H2O <=> 2-Dehydro-3-deoxy-D-arabino-heptonate 7-phosphate + Orthophosphate (R01826, EC 2.5.1.54). Catalysed by 3-deoxy-7-phosphoheptulonate synthase: BLC1_0323, BLC1_0325.
2. 2-Dehydro-3-deoxy-D-arabino-heptonate 7-phosphate <=> 3-Dehydroquinate. 2-Dehydro-3-deoxy-D-arabino-heptonate 7-phosphate <=> 3-Dehydroquinate + Orthophosphate (R03083, EC 4.2.3.4). Catalysed by shikimate kinase / 3-dehydroquinate synthase: BLC1_0893.
3. 3-Dehydroquinate <=> 3-Dehydroshikimate. 3-Dehydroquinate <=> 3-Dehydroshikimate + H2O (R03084, EC 4.2.1.10). Catalysed by 3-dehydroquinate dehydratase II: BLC1_0892.
4. 3-Dehydroshikimate <=> Shikimate. Reaction R02413. No gene is listed for this step.
5. Shikimate <=> Shikimate 3-phosphate. ATP + Shikimate <=> ADP + Shikimate 3-phosphate (R02412, EC 2.7.1.71). Catalysed by shikimate kinase / 3-dehydroquinate synthase: BLC1_0893.
6. Shikimate 3-phosphate <=> 5-O-(1-Carboxyvinyl)-3-phosphoshikimate. Phosphoenolpyruvate + Shikimate 3-phosphate <=> Orthophosphate + 5-O-(1-Carboxyvinyl)-3-phosphoshikimate (R03460, EC 2.5.1.19). Catalysed by 3-phosphoshikimate 1-carboxyvinyltransferase: BLC1_0932.
7. 5-O-(1-Carboxyvinyl)-3-phosphoshikimate <=> Chorismate. 5-O-(1-Carboxyvinyl)-3-phosphoshikimate <=> Chorismate + Orthophosphate (R01714, EC 4.2.3.5). Catalysed by chorismate synthase: BLC1_0894.

Reaction sequence 9 (genes listed for only part of it)
1. Ammonia <=> L-Glutamine. ATP + L-Glutamate + Ammonia <=> ADP + Orthophosphate + L-Glutamine (R00253, EC 6.3.1.2). Catalysed by glutamine synthetase: BLC1_0671, BLC1_1180.
2. L-Glutamine <=> Carbamoyl phosphate. 2 ATP + L-Glutamine + HCO3- + H2O <=> 2 ADP + Orthophosphate + L-Glutamate + Carbamoyl phosphate (R00575, EC 6.3.5.5). Catalysed by carbamoyl-phosphate synthase large subunit: BLC1_0599; carbamoyl-phosphate synthase small subunit: BLC1_0598.
3. Carbamoyl phosphate <=> L-Citrulline. Carbamoyl phosphate + L-Ornithine <=> Orthophosphate + L-Citrulline (R01398, EC 2.1.3.3). Catalysed by ornithine carbamoyltransferase: BLC1_0693.
4. L-Citrulline <=> N-(L-Arginino)succinate. ATP + L-Citrulline + L-Aspartate <=> AMP + Diphosphate + N-(L-Arginino)succinate (R01954, EC 6.3.4.5). Catalysed by argininosuccinate synthase: BLC1_0695.
5. N-(L-Arginino)succinate <=> L-Arginine. N-(L-Arginino)succinate <=> Fumarate + L-Arginine (R01086, EC 4.3.2.1). Catalysed by argininosuccinate lyase: BLC1_0696.
6. L-Arginine <=> CO2 + Ammonia. Reaction R13308. No gene is listed for this step.

Reaction sequence 10
1. Chorismate <=> Prephenate (R01715, EC 5.4.99.5). Catalysed by chorismate mutase: BLC1_1419; chorismate mutase / prephenate dehydratase: BLC1_1111.
2. Prephenate <=> Phenylpyruvate. Prephenate <=> Phenylpyruvate + H2O + CO2 (R01373, EC 4.2.1.51). Catalysed by chorismate mutase / prephenate dehydratase: BLC1_1111.
3. Phenylpyruvate <=> L-Phenylalanine. L-Phenylalanine + 2-Oxoglutarate <=> Phenylpyruvate + L-Glutamate (R00694, EC 2.6.1.1, 2.6.1.9). Catalysed by aspartate aminotransferase: BLC1_0294; histidinol-phosphate aminotransferase: BLC1_1186; aspartate aminotransferase: BLC1_0246.

Reaction sequence 11
1. Dimethylallyl diphosphate + Isopentenyl diphosphate <=> Geranyl diphosphate. Dimethylallyl diphosphate + Isopentenyl diphosphate <=> Diphosphate + Geranyl diphosphate (R01658, EC 2.5.1.1). Catalysed by geranylgeranyl diphosphate synthase, type I: BLC1_1061.
2. Geranyl diphosphate + Isopentenyl diphosphate <=> trans,trans-Farnesyl diphosphate. Geranyl diphosphate + Isopentenyl diphosphate <=> Diphosphate + trans,trans-Farnesyl diphosphate (R02003, EC 2.5.1.10). Catalysed by geranylgeranyl diphosphate synthase, type I: BLC1_1061.
3. trans,trans-Farnesyl diphosphate + Isopentenyl diphosphate <=> Geranylgeranyl diphosphate. trans,trans-Farnesyl diphosphate + Isopentenyl diphosphate <=> Diphosphate + Geranylgeranyl diphosphate (R02061, EC 2.5.1.29). Catalysed by geranylgeranyl diphosphate synthase, type I: BLC1_1061.

Reaction sequence 12 (genes listed for only part of it)
1. D-Glucose 1-phosphate <=> ADP-glucose. ATP + D-Glucose 1-phosphate <=> Diphosphate + ADP-glucose (R00948, EC 2.7.7.27). Catalysed by glucose-1-phosphate adenylyltransferase: BLC1_0872.
2. ADP-glucose <=> Amylose. Reaction R02421. No gene is listed for this step.
3. Amylose <=> Starch (R02110, EC 2.4.1.18). Catalysed by 1,4-alpha-glucan branching enzyme: BLC1_0952.
4. Starch <=> Maltodextrin. Starch + n H2O <=> (n+1) Maltodextrin (R11261, EC 3.2.1.68). Catalysed by isoamylase: BLC1_0358, BLC1_0934.
5. Maltodextrin <=> 1-alpha-D-[(1->4)-alpha-D-Glucosyl](n-1)-alpha-D-glucopyranoside. Reaction R01824. No gene is listed for this step.
6. 1-alpha-D-[(1->4)-alpha-D-Glucosyl](n-1)-alpha-D-glucopyranoside <=> alpha,alpha-Trehalose. Reaction R11256. No gene is listed for this step.

Further reactions
- L-Glutamate <=> L-Glutamyl-tRNA(Glu). tRNA(Glu) + L-Glutamate + ATP <=> L-Glutamyl-tRNA(Glu) + Diphosphate + AMP (R05578, EC 6.1.1.17). Catalysed by glutamyl-tRNA synthetase: BLC1_0228.
- 2-Phosphoglycolate <=> Glycolate. 2-Phosphoglycolate + H2O <=> Glycolate + Orthophosphate (R01334, EC 3.1.3.18). Catalysed by phosphoglycolate phosphatase: BLC1_0768.
- Glycine <=> Ammonia. Glycine + Tetrahydrofolate + NAD+ <=> 5,10-Methylenetetrahydrofolate + Ammonia + CO2 + NADH + H+ (R01221, EC 1.4.1.27). Catalysed by dihydrolipoyl dehydrogenase: BLC1_0673; glycine cleavage system H protein: BLC1_1322.
- Riboflavin <=> FMN. ATP + Riboflavin <=> ADP + FMN (R00549, EC 2.7.1.26). Catalysed by riboflavin kinase / FMN adenylyltransferase: BLC1_0398.
- FMN <=> FAD. ATP + FMN <=> Diphosphate + FAD (R00161, EC 2.7.7.2). Catalysed by riboflavin kinase / FMN adenylyltransferase: BLC1_0398.
- 1,4-Dihydroxy-2-naphthoate + all-trans-Polyprenyl diphosphate <=> Demethylmenaquinol. all-trans-Polyprenyl diphosphate + 1,4-Dihydroxy-2-naphthoate <=> Demethylmenaquinol + Diphosphate + CO2 (R10757, EC 2.5.1.74). Catalysed by 1,4-dihydroxy-2-naphthoate polyprenyltransferase: BLC1_0425.
- D-Fructose 6-phosphate <=> D-Mannose 6-phosphate. D-Mannose 6-phosphate <=> D-Fructose 6-phosphate (R00772, EC 5.3.1.8). Catalysed by mannose-6-phosphate isomerase: BLC1_0430.
- D-Mannose 1-phosphate <=> GDP-mannose. GTP + D-Mannose 1-phosphate <=> Diphosphate + GDP-mannose (R00885, EC 2.7.7.13). Catalysed by mannose-1-phosphate guanylyltransferase: BLC1_0280.
- Indoleglycerol phosphate <=> Indole. Indoleglycerol phosphate <=> Indole + D-Glyceraldehyde 3-phosphate (R02340, EC 4.2.1.20). Catalysed by tryptophan synthase alpha chain: BLC1_0754; tryptophan synthase beta chain: BLC1_0753.
- L-Methionine <=> S-Adenosyl-L-methionine. Orthophosphate + Diphosphate + S-Adenosyl-L-methionine <=> ATP + L-Methionine + H2O (R00177, EC 2.5.1.6). Catalysed by S-adenosylmethionine synthetase: BLC1_0604.
- Acetyl-CoA + Oxaloacetate <=> Citrate. Citrate + CoA <=> Acetyl-CoA + H2O + Oxaloacetate (R00351, EC 2.3.3.1). Catalysed by citrate synthase: BLC1_0514.
- Citrate <=> cis-Aconitate. Citrate <=> cis-Aconitate + H2O (R01325, EC 4.2.1.3). Catalysed by aconitate hydratase: BLC1_1094.
- cis-Aconitate <=> Isocitrate. Isocitrate <=> cis-Aconitate + H2O (R01900, EC 4.2.1.3). Catalysed by aconitate hydratase: BLC1_1094.
- Chorismate <=> Anthranilate. Chorismate + Ammonia <=> Anthranilate + Pyruvate + H2O (R00985, EC 4.1.3.27). Catalysed by anthranilate synthase component I: BLC1_0749.
- Chorismate <=> Anthranilate. Chorismate + L-Glutamine <=> Anthranilate + Pyruvate + L-Glutamate (R00986, EC 4.1.3.27). Catalysed by anthranilate synthase component I: BLC1_0749.
- Anthranilate <=> N-(5-Phospho-D-ribosyl)anthranilate. N-(5-Phospho-D-ribosyl)anthranilate + Diphosphate <=> Anthranilate + 5-Phospho-alpha-D-ribose 1-diphosphate (R01073, EC 2.4.2.18). Catalysed by anthranilate phosphoribosyltransferase: BLC1_1065.
- N-(5-Phospho-D-ribosyl)anthranilate <=> 1-(2-Carboxyphenylamino)-1-deoxy-D-ribulose 5-phosphate (R03509, EC 5.3.1.24). Catalysed by phosphoribosyl isomerase A: BLC1_1182.
- Indoleglycerol phosphate <=> L-Tryptophan. L-Serine + Indoleglycerol phosphate <=> L-Tryptophan + D-Glyceraldehyde 3-phosphate + H2O (R02722, EC 4.2.1.20). Catalysed by tryptophan synthase alpha chain: BLC1_0754; tryptophan synthase beta chain: BLC1_0753.
- 2-Dehydropantoate <=> (R)-Pantoate. (R)-Pantoate + NADP+ <=> 2-Dehydropantoate + NADPH + H+ (R02472, EC 1.1.1.169). Catalysed by 2-dehydropantoate 2-reductase: BLC1_1235.
- L-Arogenate <=> L-Phenylalanine. L-Arogenate <=> L-Phenylalanine + H2O + CO2 (R00691, EC 4.2.1.51). Catalysed by chorismate mutase / prephenate dehydratase: BLC1_1111.
- L-Glutamate + L-Cysteine => gamma-L-Glutamyl-L-cysteine. ATP + L-Glutamate + L-Cysteine <=> ADP + Orthophosphate + gamma-L-Glutamyl-L-cysteine (R00894, EC 6.3.2.2). Catalysed by glutamate---cysteine ligase: BLC1_1267.
- trans,trans-Farnesyl diphosphate <=> di-trans,poly-cis-Undecaprenyl diphosphate. trans,trans-Farnesyl diphosphate + 8 Isopentenyl diphosphate <=> di-trans,poly-cis-Undecaprenyl diphosphate + 8 Diphosphate (R06447, EC 2.5.1.31). Catalysed by undecaprenyl diphosphate synthase: BLC1_1208.
- Acetyl-CoA <=> Malonyl-CoA. ATP + Acetyl-CoA + HCO3- <=> ADP + Orthophosphate + Malonyl-CoA (R00742, EC 6.4.1.2). Catalysed by acetyl-CoA/propionyl-CoA/long-chain acyl-CoA carboxylase, biotin carboxylase, biotin carboxyl carrier protein: BLC1_0132, BLC1_0302.
- cis-beta-D-Glucosyl-2-hydroxycinnamate <=> cis-2-Hydroxycinnamate. cis-beta-D-Glucosyl-2-hydroxycinnamate + H2O <=> cis-2-Hydroxycinnamate + D-Glucose (R04998, EC 3.2.1.21). Catalysed by beta-glucosidase: BLC1_0041, BLC1_1495; beta-glucosidase: BLC1_0142.
- L-Aspartate <=> Oxaloacetate. L-Aspartate + 2-Oxoglutarate <=> Oxaloacetate + L-Glutamate (R00355, EC 2.6.1.1). Catalysed by aspartate aminotransferase: BLC1_0294; aspartate aminotransferase: BLC1_0246.
- Pyruvate <=> Phosphoenolpyruvate. ATP + Pyruvate <=> ADP + Phosphoenolpyruvate (R00200, EC 2.7.1.40). Catalysed by pyruvate kinase: BLC1_0941.
- Pyruvate <=> Acetyl-CoA. Pyruvate + CoA + NAD+ <=> Acetyl-CoA + CO2 + NADH + H+ (R00209, EC 1.2.1.104). Catalysed by dihydrolipoyl dehydrogenase: BLC1_0673.
- L-Tyrosine <=> 3-(4-Hydroxyphenyl)pyruvate. L-Tyrosine + 2-Oxoglutarate <=> 3-(4-Hydroxyphenyl)pyruvate + L-Glutamate (R00734, EC 2.6.1.1, 2.6.1.9). Catalysed by aspartate aminotransferase: BLC1_0294; histidinol-phosphate aminotransferase: BLC1_1186; aspartate aminotransferase: BLC1_0246.

This pathway is Biosynthesis of secondary metabolites - Bifidobacterium animalis subsp. lactis BLC1.
KEGG pathway bbc01110
Class: Pathway map
